R_bromii_L263 (cumbof/muODE): L-tyrosine degradation IV (to 4-methylphenol)
Organism: an organism or community that the file does not name
12 reactions and 2 genes.

reaction | equation | compartment | EC | gene rule | PMID
rxn11208_c0: methionine aminotransferase | L-Tyrosine + 4-methylthio 2-oxobutyrate ⇌ L-Methionine + p-hydroxyphenylpyruvate | cytosol | 2.6.1.1, 2.6.1.57, 2.6.1.5, 2.6.1.27 | NZ_DS480312_1_502 or NZ_DS480325_1_35 | -
rxn05108_c0: 2-keto-4-methylthiobutyrate transamination | L-Glutamate + 4-methylthio 2-oxobutyrate ⇌ 2-Oxoglutarate + L-Methionine | cytosol | 2.6.1.1, 2.6.1.57, 2.6.1.27 | NZ_DS480312_1_502 or NZ_DS480325_1_35 | -
rxn00260_c0: L-Aspartate:2-oxoglutarate aminotransferase | 2-Oxoglutarate + L-Aspartate ⇌ L-Glutamate + Oxaloacetate | cytosol | 2.6.1.1, 2.6.1.57, 2.6.1.27 | NZ_DS480312_1_502 or NZ_DS480325_1_35 | -
rxn00483_c0: L-Tryptophan:2-oxoglutarate aminotransferase | 2-Oxoglutarate + L-Tryptophan ⇌ L-Glutamate + Indolepyruvate | cytosol | 2.6.1.1, 2.6.1.57, 2.6.1.27 | NZ_DS480312_1_502 or NZ_DS480325_1_35 | -
rxn00493_c0: L-Phenylalanine:2-oxoglutarate aminotransferase | 2-Oxoglutarate + L-Phenylalanine ⇌ L-Glutamate + Phenylpyruvate | cytosol | 2.6.1.1, 2.6.1.57, 2.6.1.27 | NZ_DS480312_1_502 or NZ_DS480325_1_35 | -
rxn00527_c0: L-Tyrosine:2-oxoglutarate aminotransferase | 2-Oxoglutarate + L-Tyrosine ⇌ L-Glutamate + p-hydroxyphenylpyruvate | cytosol | 2.6.1.1, 2.6.1.57, 2.6.1.27 | NZ_DS480312_1_502 or NZ_DS480325_1_35 | -
rxn00647_c0: L-Cysteine:2-oxoglutarate aminotransferase | 2-Oxoglutarate + L-Cysteine ⇌ L-Glutamate + Mercaptopyruvate | cytosol | 2.6.1.1, 2.6.1.57, 2.6.1.27 | NZ_DS480312_1_502 or NZ_DS480325_1_35 | -
rxn01757_c0: L-Cysteate:2-oxoglutarate aminotransferase | 2-Oxoglutarate + L-Cysteate ⇌ L-Glutamate + 3-Sulfopyruvate | cytosol | 2.6.1.1, 2.6.1.57, 2.6.1.27 | NZ_DS480312_1_502 or NZ_DS480325_1_35 | -
rxn01906_c0: 3-Sulfino-L-alanine:2-oxoglutarate aminotransferase | 2-Oxoglutarate + 3-Sulfinoalanine ⇌ L-Glutamate + 3-Sulfinopyruvate | cytosol | 2.6.1.1, 2.6.1.57, 2.6.1.27 | NZ_DS480312_1_502 or NZ_DS480325_1_35 | -
rxn01947_c0: 5-Hydroxy-L-tryptophan:2-oxoglutarate aminotransferase | 2-Oxoglutarate + 5-Hydroxy-L-tryptophan ⇌ L-Glutamate + 5-Hydroxyindolepyruvate | cytosol | 2.6.1.1, 2.6.1.57, 2.6.1.27 | NZ_DS480312_1_502 or NZ_DS480325_1_35 | -
rxn15507_c0: L-erythro-4-Hydroxyglutamate:2-oxoglutarate aminotransferase | 2-Oxoglutarate + (2S,4R)-2-amino-4-hydroxypentanedioate ⇌ L-Glutamate + (2R)-2-hydroxy-4-oxopentanedioate | cytosol | 2.6.1.1, 2.6.1.57, 2.6.1.27 | NZ_DS480312_1_502 or NZ_DS480325_1_35 | -
rxn01270_c0: L-arogenate:2-oxoglutarate aminotransferase | Oxaloacetate + Pretyrosine ⇌ L-Aspartate + Prephenate | cytosol | 2.6.1.1, 2.6.1.57, 2.6.1.27 | NZ_DS480312_1_502 or NZ_DS480325_1_35 | -

Genes: NZ_DS480312_1_502, NZ_DS480325_1_35